One subsystem of SRR9222308.asm1 (Gibbons-Lab/2021_microbiome_course_data), a genome-scale metabolic model of an organism or community that the file does not name: 11 reactions and 10 genes.
The model file names no subsystems; reactions are grouped by the subsystem or pathway that their identifiers have in BiGG, VMH, KEGG or MetaCyc, so a group may be only a fragment of its pathway.

- Acetaldehyde + Acetyl-CoA + H+ + Nicotinamide adenine dinucleotide - reduced <=> S-acetoin + Coenzyme A + Nicotinamide adenine dinucleotide in the cytosol. AAAN, no gene assigned.
- Butanol + Nicotinamide adenine dinucleotide phosphate => Butanal + H+ + Nicotinamide adenine dinucleotide phosphate - reduced in the cytosol. Alcohol dehydrogenase (butanol) NADP depnedent (EC 1.1.1.-, 1.1.1.1, 1.1.1.188, 1.1.1.2, 1.1.1.21), encoded by k79_55_14.
- Butanal + H+ + Nicotinamide adenine dinucleotide - reduced <=> 1-Butanol + Nicotinamide adenine dinucleotide in the cytosol. Butanol synthase (EC 1.1.1.-), encoded by k79_103_69 or k79_37_17 or k79_55_14 or k79_67_17 or k79_74_32 or k79_87_3.
- Butanal + H+ + Nicotinamide adenine dinucleotide phosphate - reduced => 1-Butanol + Nicotinamide adenine dinucleotide phosphate in the cytosol. Butanol synthase (NADPH) (EC 1.1.1.-, 1.1.1.1, 1.1.1.188, 1.1.1.2, 1.1.1.21), encoded by k79_106_55 or k79_74_32.
- Butanoyl-CoA + H+ + Nicotinamide adenine dinucleotide phosphate - reduced => Butanal + Coenzyme A + Nicotinamide adenine dinucleotide phosphate in the cytosol. BNOCA, encoded by k79_74_32.
- Butanoyl-CoA + H+ + Nicotinamide adenine dinucleotide - reduced => Butanal + Coenzyme A + Nicotinamide adenine dinucleotide in the cytosol. Butyryl-coA reductase (NADH) (EC 1.2.1.10, 1.2.1.57, 1.2.1.87), encoded by k79_74_32.
- CO2 + H2O <=> H+ + Bicarbonate in the cytosol. HCO3 equilibration reaction (EC 4.2.1.1), encoded by k79_104_54 (can also be spontaneous).
- Butanoyl-CoA + Phosphate <=> Butanoyl phosphate + Coenzyme A in the cytosol. Phosphate butyryltransferase (EC 2.3.1.19), encoded by k79_104_28.
- Diacetyl + Nicotinamide adenine dinucleotide - reduced + H+ => R Acetoin + Nicotinamide adenine dinucleotide in the cytosol. ACTD_1, encoded by k79_101_226.
- R Acetoin + Nicotinamide adenine dinucleotide phosphate => Diacetyl + H+ + Nicotinamide adenine dinucleotide phosphate - reduced in the cytosol. Acetoin dehydrogenase, no gene assigned.
- Diacetyl + Nicotinamide adenine dinucleotide - reduced + H+ => S-acetoin + Nicotinamide adenine dinucleotide in the cytosol. SAOR, encoded by k79_101_226.

Subsystem: Butanoate metabolism